AGORA2 Prevotella veroralis DSM 19559: Valine, leucine, and isoleucine metabolism
Organism: Prevotella veroralis DSM 19559
8 reactions and 2 genes.
Reactions are grouped by the subsystem they have in other AGORA2 strains.

reaction | equation | compartment | EC | gene rule | PMID
ILETA: Isoleucine Transaminase | 2-Oxoglutarate + L-isoleucine ⇌ 3-methyl-2-oxopentanoate + L-glutamate | cytoplasm | 2.6.1.42 | 1122993.3.456_18.peg | -
OIVD3: 2-oxoisovalerate dehydrogenase (acylating; 3-methyl-2-oxopentanoate) | 3-methyl-2-oxopentanoate + CoA + NAD+ → 2-methylbutanoyl-CoA(4-) + CO2 + NADH | cytoplasm | 1.2.1.25 | - | -
LEUTA: Leucine Transaminase | 2-Oxoglutarate + L-leucine ⇌ 4-methyl-2-oxopentanoate + L-glutamate | cytoplasm | 2.6.1.42, 2.6.1.6, 2.6.1.67 | 1122993.3.456_18.peg | -
OIVD1r: 2-oxoisovalerate dehydrogenase (acylating; 4-methyl-2-oxopentaoate) | 4-methyl-2-oxopentanoate + CoA + NAD+ ⇌ CO2 + Isovaleryl-CoA + NADH | cytoplasm | 1.2.1.25 | - | -
VALTA: Valine Transaminase | 2-Oxoglutarate + L-valine ⇌ 3-methyl-2-oxobutanoate + L-glutamate | cytoplasm | 2.6.1.42, 2.6.1.6 | 1122993.3.456_18.peg | -
LEUO: Leucine oxidation by gut bacteria | 2 H2O + 3 L-leucine → CO2 + 2 Isocaproate + Isovalerate, 3-Methylbutanoate + 3 Ammonium | cytoplasm | - | - | -
MMCD: Methylmalonyl Coenzyme A Decarboxylase | H+ + (S)-methylmalonyl-CoA(5-) → CO2 + Propanoyl-CoA | cytoplasm | 4.1.1.9 | g.29670.CDS.2109 | -
VALO: Valine oxidation by gut bacteria | 4 H2O + 5 L-valine → CO2 + H+ + 6 Isobutyrate, 2-Methylpropanoate + 5 Ammonium | cytoplasm | - | - | -